One subsystem of MEint1719_SEED_model (celawson87/reverseEcology), a genome-scale metabolic model of an organism or community that the file does not name: 27 reactions and 21 genes.
The model file names no subsystems; reactions are grouped by the subsystem or pathway that their identifiers have in BiGG, VMH, KEGG or MetaCyc, so a group may be only a fragment of its pathway.

1. ATP:nucleoside-diphosphate phosphatransferase, EC 2.7.4.6
   ATP + dUDP ⇌ dUTP + ADP  (cytosol_0)
   Genes: MEint1719_CDS_2496

2. dUTP nucleotidohydrolase, EC 3.6.1.23
   dUTP + H2O → PPi + dUMP  (cytosol_0)
   Genes: MEint1719_CDS_3261

3. 5'-nucleotidase (dUMP), EC 3.1.3.5
   H2O + dUMP → Deoxyuridine + H+ + Phosphate  (cytosol_0)
   Genes: MEint1719_CDS_1905

4. Cytosine aminohydrolase, EC 3.5.4.1
   Cytosine + H+ + H2O → Uracil + NH3  (cytosol_0)
   Genes: MEint1719_CDS_3392

5. UMP:pyrophosphate phosphoribosyltransferase, EC 2.4.2.9
   Uracil + PRPP → UMP + PPi  (cytosol_0)
   Genes: MEint1719_CDS_2376 and MEint1719_CDS_2376

6. Uracil hydro-lyase (adding D-ribose 5-phosphate), EC 4.2.1.70
   Uracil + ribose-5-phosphate → H2O + Pseudouridine 5'-phosphate  (cytosol_0)
   Genes: (MEint1719_CDS_2808 and MEint1719_CDS_3176) or unknown genes and MEint1719_CDS_2429 and unknown gene and MEint1719_CDS_3377)

7. ATP:nucleoside-diphosphate phosphatransferase, EC 2.7.4.6
   ATP + UDP ⇌ UTP + ADP  (cytosol_0)
   Genes: MEint1719_CDS_2496

8. UTP:ammonia ligase(ADP-forming), EC 6.3.4.2
   ATP + NH3 + UTP ⇌ 2 H+ + Phosphate + ADP + CTP  (cytosol_0)
   Genes: MEint1719_CDS_3370

9. ATP:nucleoside-diphosphate phosphatransferase, EC 2.7.4.6
   ATP + CDP ⇌ ADP + CTP  (cytosol_0)
   Genes: MEint1719_CDS_2496

10. UTP:ammonia ligase(ADP-forming), EC 6.3.4.2
   ATP + H2O + UTP + L-Glutamine → 2 H+ + Phosphate + L-Glutamate + ADP + CTP  (cytosol_0)
   Genes: MEint1719_CDS_3370

11. 5,6-Dihydrouracil amidohydrolase, EC 3.5.2.2
   H2O + Hydrouracil → H+ + 3-Ureidopropanoate  (cytosol_0)
   Genes: MEint1719_CDS_2168

12. N-Carbamoyl-beta-alanine amidohydrolase, EC 3.5.1.6
   2 H+ + H2O + 3-Ureidopropanoate → beta-Alanine + NH3 + CO2  (cytosol_0)
   Genes: MEint1719_CDS_3517

13. ATP:CMP phosphotransferase, EC 2.7.4.14
   ATP + dCMP ⇌ dCDP + ADP  (cytosol_0)
   Genes: MEint1719_CDS_3542

14. ATP:nucleoside-diphosphate phosphatransferase, EC 2.7.4.6
   ATP + dCDP ⇌ dCTP + ADP  (cytosol_0)
   Genes: MEint1719_CDS_2496

15. (S)-Dihydroorotate:oxygen oxidoreductase, EC 1.3.99.11
   S-Dihydroorotate + O2 → Orotate + H2O2  (cytosol_0)
   Genes: unknown gene and MEint1719_CDS_2371

16. Orotidine-5'-phosphate:pyrophosphate phosphoribosyltransferase, EC 2.4.2.10
   Orotate + PRPP → PPi + Orotidylic acid  (cytosol_0)
   Genes: MEint1719_CDS_3346

17. ATP:dTMP phosphotransferase, EC 2.7.4.9
   ATP + dTMP ⇌ dTDP + ADP  (cytosol_0)
   Genes: MEint1719_CDS_2931

18. ATP:nucleoside-diphosphate phosphatransferase, EC 2.7.4.6
   ATP + dTDP ⇌ TTP + ADP  (cytosol_0)
   Genes: MEint1719_CDS_2496

19. ATP:CMP phosphotransferase, EC 2.7.4.14
   ATP + CMP ⇌ CDP + ADP  (cytosol_0)
   Genes: MEint1719_CDS_3542

20. 5-Methylcytosine aminohydrolase, EC 3.5.4.1
   H+ + 5-Methylcytosine + H2O → Thymine + NH3  (cytosol_0)
   Genes: MEint1719_CDS_3392

21. (S)-Dihydroorotate amidohydrolase, EC 3.5.2.3
   H2O + S-Dihydroorotate ⇌ H+ + N-Carbamoyl-L-aspartate  (cytosol_0)
   Genes: MEint1719_CDS_2374

22. Carbon-dioxide:L-glutamine amido-ligase (ADP-forming,, EC 6.3.5.5
   2 ATP + H2O + L-Glutamine + H2CO3 → H+ + Phosphate + Carbamoylphosphate + L-Glutamate + 2 ADP  (cytosol_0)
   Genes: MEint1719_CDS_2373 and MEint1719_CDS_2372

23. Carbamoyl-phosphate:L-aspartate carbamoyltransferase, EC 2.1.3.2
   L-Aspartate + Carbamoylphosphate → 2 H+ + Phosphate + N-Carbamoyl-L-aspartate  (cytosol_0)
   Genes: MEint1719_CDS_2375

24. 5,6-Dihydrothymine amidohydrolase, EC 3.5.2.2
   Dihydrothymine + H2O → H+ + 3-Ureidoisobutyrate  (cytosol_0)
   Genes: MEint1719_CDS_2168

25. 3-Ureidoisobutyrate amidohydrolase, EC 3.5.1.6
   2 H+ + H2O + 3-Ureidoisobutyrate → 3-Aminoisobutanoate + NH3 + CO2  (cytosol_0)
   Genes: MEint1719_CDS_3517

26. TRDR, EC 1.8.1.9
   trdox + H+ + NADPH ⇌ NADP + trdrd  (cytosol_0)
   Genes: MEint1719_CDS_3634

27. ITP:cytidine 5'-phosphotransferase, EC 2.7.1.48
   Cytidine + ITP ⇌ IDP + CMP  (cytosol_0)
   Genes: MEint1719_CDS_3542

Genes: MEint1719_CDS_2496, MEint1719_CDS_2375, MEint1719_CDS_3392, MEint1719_CDS_2168, MEint1719_CDS_3261, MEint1719_CDS_3542, MEint1719_CDS_3370, MEint1719_CDS_2376, MEint1719_CDS_2808, MEint1719_CDS_3176, MEint1719_CDS_2429, MEint1719_CDS_3377, MEint1719_CDS_2371, MEint1719_CDS_2931, MEint1719_CDS_2374, MEint1719_CDS_3517, MEint1719_CDS_1905, MEint1719_CDS_2373, MEint1719_CDS_2372, MEint1719_CDS_3634, MEint1719_CDS_3346

Subsystem: Pyrimidine metabolism